One subsystem of KBase model GCF_001586165.1, a genome-scale metabolic model of Obesumbacterium proteus: 8 reactions and 8 genes.
The model file names no subsystems; reactions are grouped by the subsystem or pathway that their identifiers have in BiGG, VMH, KEGG or MetaCyc, so a group may be only a fragment of its pathway.

reaction | equation | compartment | EC | gene rule | PMID
ATP:D-fructose-1-phosphate 6-phosphotransferase | ATP + D-fructose-1-phosphate <=> ADP + H+ + D-fructose-1,6-bisphosphate | cytosol | 2.7.1.56 | DSM2777_RS17545 | -
D-Fructose 1-phosphate D-glyceraldehyde-3-phosphate-lyase | D-fructose-1-phosphate <=> Glycerone-phosphate + D-Glyceraldehyde | cytosol | 4.1.2.13 | DSM2777_RS21865 | -
L-Fuculose-1-phosphate lactaldehyde-lyase | L-Fuculose1-phosphate <=> Glycerone-phosphate + L-Lactaldehyde | cytosol | 4.1.2.17 | DSM2777_RS00200 | -
L-Rhamnulose-1-phosphate lactaldehyde-lyase | L-Rhamnulose 1-phosphate <=> Glycerone-phosphate + L-Lactaldehyde | cytosol | 4.1.2.19 | DSM2777_RS11435 | -
L-fucose aldose-ketose-isomerase | L-Fucose <=> L-Fuculose | cytosol | 5.3.1.25, 5.3.1.3 | DSM2777_RS00210 | -
ATP:L-fuculose 1-phosphotransferase | ATP + L-Fuculose <=> ADP + H+ + L-Fuculose1-phosphate | cytosol | 2.7.1.51 | DSM2777_RS00215 | -
L-Rhamnose ketol-isomerase | L-Rhamnose <=> L-Rhamnulose | cytosol | 5.3.1.14 | DSM2777_RS11440 | -
ATP:L-rhamnulose 1-phosphotransferase | ATP + L-Rhamnulose <=> ADP + H+ + L-Rhamnulose 1-phosphate | cytosol | 2.7.1.5 | DSM2777_RS11445 | -

Genes: DSM2777_RS00215, DSM2777_RS17545, DSM2777_RS00200, DSM2777_RS11445, DSM2777_RS21865, DSM2777_RS00210, DSM2777_RS11440, DSM2777_RS11435

Subsystem: Fructose and mannose metabolism